AGORA 1.03 Paenibacillus barengoltzii G22: Biotin metabolism
Organism: Paenibacillus barengoltzii G22
3 reactions and 4 genes.

1. biotin-[acetyl-CoA-carboxylase] ligase, irreversible (BACCLi)
   Biotinyl-5-AMP + Diphosphate → ATP + Biotin + H+  (cytosol)
   Genes: g.31355.CDS.1269

2. biotin-carboxyl-carrier-protein:carbon-dioxide ligase (ADP-forming) (BTNCLi)
   Holocarboxylase (biotin covalent bound to Lys residue of apoC) + ATP + Bicarbonate → ADP + Carboxybiotin-carboxyl-carrier protein + H+ + phosphate  (cytosol)
   Genes: g.31355.CDS.1052 and g.31355.CDS.1269 and g.31355.CDS.1269 and g.31355.CDS.1610

3. Biotin synthase (BTS4), EC 2.8.1.6
   S-Adenosyl-L-methionine + Dethiobiotin + Sulfur → Biotin + 5-Deoxyadenosine + H+ + L-methionine  (cytosol)
   Genes: 1235795.3.peg.1616

Genes: g.31355.CDS.1269, g.31355.CDS.1052, g.31355.CDS.1610, 1235795.3.peg.1616